A KEGG organism pathway
Organism: Leucobacter sp. HNU (Prokaryotes > Bacteria > Actinomycetota > Leucobacter)
Genes are placed on KEGG's reference pathway by orthology. The organism may not use every step.
Only part of this genome's gene assignments is listed here.

Reaction sequence 1 (genes listed for only part of it):
Step 1: Pyruvate => (S)-2-Acetolactate. (S)-2-Acetolactate + CO2 <=> 2 Pyruvate (R00226, EC 2.2.1.6). Catalysed by acetolactate synthase I/III small subunit: ilvN (AB3K78_08220).
Step 2: (S)-2-Acetolactate <=> 3-Hydroxy-3-methyl-2-oxobutanoic acid (R05071, EC 1.1.1.86). Catalysed by ketol-acid reductoisomerase: ilvC (AB3K78_08215).
Step 3: 3-Hydroxy-3-methyl-2-oxobutanoic acid => (R)-2,3-Dihydroxy-3-methylbutanoate. (R)-2,3-Dihydroxy-3-methylbutanoate + NADP+ <=> 3-Hydroxy-3-methyl-2-oxobutanoic acid + NADPH + H+ (R04440, EC 1.1.1.86). Catalysed by ketol-acid reductoisomerase: ilvC.
  Alternative to steps 2-3: (S)-2-Acetolactate => (R)-2,3-Dihydroxy-3-methylbutanoate. (R)-2,3-Dihydroxy-3-methylbutanoate + NADP+ <=> (S)-2-Acetolactate + NADPH + H+ (R04439, EC 1.1.1.86). Catalysed by ketol-acid reductoisomerase: ilvC.
Step 4: (R)-2,3-Dihydroxy-3-methylbutanoate => 3-Methyl-2-oxobutanoic acid. (R)-2,3-Dihydroxy-3-methylbutanoate <=> 3-Methyl-2-oxobutanoic acid + H2O (R04441, EC 4.2.1.9). Catalysed by dihydroxy-acid dehydratase: ilvD (AB3K78_08230), ilvD (AB3K78_11240).
Step 5: 3-Methyl-2-oxobutanoic acid <=> L-Valine. Reaction R01214.
Step 6: New starting compound: 2-Oxobutanoate => (S)-2-Aceto-2-hydroxybutanoate. Pyruvate + 2-Oxobutanoate <=> (S)-2-Aceto-2-hydroxybutanoate + CO2 (R08648, EC 2.2.1.6). Catalysed by acetolactate synthase I/III small subunit: ilvN.
Step 7: (S)-2-Aceto-2-hydroxybutanoate <=> (R)-3-Hydroxy-3-methyl-2-oxopentanoate (R05069, EC 1.1.1.86). Catalysed by ketol-acid reductoisomerase: ilvC.
Step 8: (R)-3-Hydroxy-3-methyl-2-oxopentanoate => (R)-2,3-Dihydroxy-3-methylpentanoate. (R)-2,3-Dihydroxy-3-methylpentanoate + NADP+ <=> (R)-3-Hydroxy-3-methyl-2-oxopentanoate + NADPH + H+ (R05068, EC 1.1.1.86). Catalysed by ketol-acid reductoisomerase: ilvC.
Step 9: (R)-2,3-Dihydroxy-3-methylpentanoate => (S)-3-Methyl-2-oxopentanoic acid. (R)-2,3-Dihydroxy-3-methylpentanoate <=> (S)-3-Methyl-2-oxopentanoic acid + H2O (R05070, EC 4.2.1.9). Catalysed by dihydroxy-acid dehydratase: ilvD.
Step 10: (S)-3-Methyl-2-oxopentanoic acid <=> L-Isoleucine. Reaction R02199.

Reaction sequence 2:
Step 1: 3-Phospho-D-glycerate <=> 3-Phosphonooxypyruvate. 3-Phospho-D-glycerate + NAD+ <=> 3-Phosphonooxypyruvate + NADH + H+ (R01513, EC 1.1.1.95). Catalysed by D-3-phosphoglycerate dehydrogenase / 2-oxoglutarate reductase: serA (AB3K78_08170).
Step 2: 3-Phosphonooxypyruvate <=> O-Phospho-L-serine. O-Phospho-L-serine + 2-Oxoglutarate <=> 3-Phosphonooxypyruvate + L-Glutamate (R04173, EC 2.6.1.52). Catalysed by phosphoserine aminotransferase: serC (AB3K78_00615).
Step 3: O-Phospho-L-serine => L-Serine. O-Phospho-L-serine + H2O <=> L-Serine + Orthophosphate (R00582, EC 3.1.3.3). Catalysed by phosphoserine phosphatase: serB (AB3K78_06050).

Reaction sequence 3:
Step 1: Carbamoyl phosphate + L-Ornithine => L-Citrulline. Carbamoyl phosphate + L-Ornithine <=> Orthophosphate + L-Citrulline (R01398, EC 2.1.3.3). Catalysed by ornithine carbamoyltransferase: argF (AB3K78_02385).
Step 2: L-Citrulline + L-Aspartate => N-(L-Arginino)succinate. ATP + L-Citrulline + L-Aspartate <=> AMP + Diphosphate + N-(L-Arginino)succinate (R01954, EC 6.3.4.5). Catalysed by argininosuccinate synthase: argG (AB3K78_09730).
Step 3: N-(L-Arginino)succinate => L-Arginine + Fumarate. N-(L-Arginino)succinate <=> Fumarate + L-Arginine (R01086, EC 4.3.2.1). Catalysed by argininosuccinate lyase: argH (AB3K78_02390).

Reaction sequence 4 (genes listed for only part of it):
Step 1: L-Aspartate => 4-Phospho-L-aspartate. Reaction R00480.
Step 2: 4-Phospho-L-aspartate => L-Aspartate 4-semialdehyde. Reaction R02291.
Step 3: L-Aspartate 4-semialdehyde => L-Homoserine. L-Homoserine + NAD+ <=> L-Aspartate 4-semialdehyde + NADH + H+ (R01773, EC 1.1.1.3). Catalysed by homoserine dehydrogenase: AB3K78_08855. Alternatively: L-Homoserine + NADP+ <=> L-Aspartate 4-semialdehyde + NADPH + H+ (R01775, EC 1.1.1.3). Catalysed by homoserine dehydrogenase: AB3K78_08855.
Step 4: L-Homoserine => O-Phospho-L-homoserine. ATP + L-Homoserine <=> ADP + O-Phospho-L-homoserine (R01771, EC 2.7.1.39). Catalysed by homoserine kinase: thrB (AB3K78_03445).
Step 5: O-Phospho-L-homoserine => L-Threonine. O-Phospho-L-homoserine + H2O <=> L-Threonine + Orthophosphate (R01466, EC 4.2.3.1). Catalysed by threonine synthase: thrC (AB3K78_03790).

Reaction sequence 5 (genes listed for only part of it):
Step 1: D-Fructose 6-phosphate + D-Glyceraldehyde 3-phosphate <=> D-Erythrose 4-phosphate + D-Xylulose 5-phosphate (R01067, EC 2.2.1.1). Catalysed by transketolase: tkt (AB3K78_05920).
Step 2: D-Erythrose 4-phosphate + D-Fructose 6-phosphate <=> Sedoheptulose 7-phosphate + D-Glyceraldehyde 3-phosphate. Reaction R08575.
Step 3: Sedoheptulose 7-phosphate + D-Glyceraldehyde 3-phosphate <=> D-Ribose 5-phosphate + D-Xylulose 5-phosphate (R01641, EC 2.2.1.1). Catalysed by transketolase: tkt.
Step 4: D-Xylulose 5-phosphate <=> D-Ribulose 5-phosphate. D-Ribulose 5-phosphate <=> D-Xylulose 5-phosphate (R01529, EC 5.1.3.1). Catalysed by ribulose-phosphate 3-epimerase: rpe (AB3K78_04675).
Step 5: D-Ribulose 5-phosphate <=> D-Ribose 5-phosphate. Reaction R01056.

Further reactions:
  (2S,4S)-4-Hydroxy-2,3,4,5-tetrahydrodipicolinate => 2,3,4,5-Tetrahydrodipicolinate. 2,3,4,5-Tetrahydrodipicolinate + NAD+ + H2O <=> (2S,4S)-4-Hydroxy-2,3,4,5-tetrahydrodipicolinate + NADH + H+ (R04198, EC 1.17.1.8). Catalysed by 4-hydroxy-tetrahydrodipicolinate reductase: dapB (AB3K78_08120).
  (2S,4S)-4-Hydroxy-2,3,4,5-tetrahydrodipicolinate => 2,3,4,5-Tetrahydrodipicolinate. 2,3,4,5-Tetrahydrodipicolinate + NADP+ + H2O <=> (2S,4S)-4-Hydroxy-2,3,4,5-tetrahydrodipicolinate + NADPH + H+ (R04199, EC 1.17.1.8). Catalysed by 4-hydroxy-tetrahydrodipicolinate reductase: dapB.
  meso-2,6-Diaminoheptanedioate => L-Lysine. meso-2,6-Diaminoheptanedioate <=> L-Lysine + CO2 (R00451, EC 4.1.1.20). Catalysed by diaminopimelate decarboxylase: lysA (AB3K78_00045), lysA (AB3K78_03435), lysA (AB3K78_08800).
  L-Homoserine => O-Succinyl-L-homoserine. Succinyl-CoA + L-Homoserine <=> CoA + O-Succinyl-L-homoserine (R01777, EC 2.3.1.46). Catalysed by homoserine O-acetyltransferase/O-succinyltransferase: metX (AB3K78_10205).
  L-Homocysteine => L-Methionine. 5-Methyltetrahydropteroyltri-L-glutamate + L-Homocysteine <=> Tetrahydropteroyltri-L-glutamate + L-Methionine (R04405, EC 2.1.1.14). Catalysed by 5-methyltetrahydropteroyltriglutamate--homocysteine methyltransferase: metE (AB3K78_07940).
  N-Acetyl-L-glutamate 5-phosphate => N-Acetyl-L-glutamate 5-semialdehyde. N-Acetyl-L-glutamate 5-semialdehyde + Orthophosphate + NADP+ <=> N-Acetyl-L-glutamate 5-phosphate + NADPH + H+ (R03443, EC 1.2.1.38). Catalysed by N-acetyl-gamma-glutamyl-phosphate reductase: argC (AB3K78_07710).
  2-Dehydro-3-deoxy-D-arabino-heptonate 7-phosphate => 3-Dehydroquinate. 2-Dehydro-3-deoxy-D-arabino-heptonate 7-phosphate <=> 3-Dehydroquinate + Orthophosphate (R03083, EC 4.2.3.4). Catalysed by 3-dehydroquinate synthase: aroB (AB3K78_06365).
  3-Dehydroquinate => 3-Dehydroshikimate. 3-Dehydroquinate <=> 3-Dehydroshikimate + H2O (R03084, EC 4.2.1.10). Catalysed by 3-dehydroquinate dehydratase II: aroQ (AB3K78_03285).
  5-O-(1-Carboxyvinyl)-3-phosphoshikimate => Chorismate. 5-O-(1-Carboxyvinyl)-3-phosphoshikimate <=> Chorismate + Orthophosphate (R01714, EC 4.2.3.5). Catalysed by chorismate synthase: aroC (AB3K78_06375).
  Glycerone phosphate <=> D-Glyceraldehyde 3-phosphate. D-Glyceraldehyde 3-phosphate <=> Glycerone phosphate (R01015, EC 5.3.1.1). Catalysed by triosephosphate isomerase (TIM): tpiA (AB3K78_05880).
  2-Phospho-D-glycerate <=> Phosphoenolpyruvate. 2-Phospho-D-glycerate <=> Phosphoenolpyruvate + H2O (R00658, EC 4.2.1.11). Catalysed by enolase 1/2/3: eno (AB3K78_08665).
  Phosphoenolpyruvate => Pyruvate. ATP + Pyruvate <=> ADP + Phosphoenolpyruvate (R00200, EC 2.7.1.40). Catalysed by pyruvate kinase: pyk (AB3K78_04735).
  L-Threonine => 2-Oxobutanoate. L-Threonine <=> 2-Oxobutanoate + Ammonia (R00996, EC 4.3.1.19). Catalysed by threonine dehydratase: ilvA (AB3K78_01760).
  L-Methionine => S-Adenosyl-L-methionine. Orthophosphate + Diphosphate + S-Adenosyl-L-methionine <=> ATP + L-Methionine + H2O (R00177, EC 2.5.1.6). Catalysed by S-adenosylmethionine synthetase: metK (AB3K78_04600).
  Indoleglycerol phosphate => L-Tryptophan. L-Serine + Indoleglycerol phosphate <=> L-Tryptophan + D-Glyceraldehyde 3-phosphate + H2O (R02722, EC 4.2.1.20). Catalysed by tryptophan synthase alpha chain: trpA (AB3K78_04725).
  (S)-1-Pyrroline-5-carboxylate => L-Proline. L-Proline + NADP+ <=> (S)-1-Pyrroline-5-carboxylate + NADPH + H+ (R01251, EC 1.5.1.2). Catalysed by pyrroline-5-carboxylate reductase: proC (AB3K78_00310).
  (R)-2-Methylmalate => 2-Methylmaleate. (R)-2-Methylmalate <=> 2-Methylmaleate + H2O (R03896, EC 4.2.1.35). Catalysed by 3-isopropylmalate/(R)-2-methylmalate dehydratase large subunit: leuC (AB3K78_03835); 3-isopropylmalate/(R)-2-methylmalate dehydratase small subunit: leuD (AB3K78_03840).
  2-Methylmaleate => D-erythro-3-Methylmalate. 2-Methylmaleate + H2O <=> D-erythro-3-Methylmalate (R03898, EC 4.2.1.35). Catalysed by 3-isopropylmalate/(R)-2-methylmalate dehydratase large subunit: leuC; 3-isopropylmalate/(R)-2-methylmalate dehydratase small subunit: leuD.
  Prephenate => Phenylpyruvate. Prephenate <=> Phenylpyruvate + H2O + CO2 (R01373, EC 4.2.1.51). Catalysed by prephenate dehydratase: pheA (AB3K78_00210).
  Citrate <=> Isocitrate (R01324, EC 4.2.1.3). Catalysed by aconitate hydratase A / 2-methylisocitrate dehydratase: acnA (AB3K78_05485).
  L-Arogenate => L-Phenylalanine. L-Arogenate <=> L-Phenylalanine + H2O + CO2 (R00691, EC 4.2.1.51). Catalysed by prephenate dehydratase: pheA.
  L-Serine => O-Acetyl-L-serine. L-Serine + Acetyl-CoA <=> O-Acetyl-L-serine + CoA (R00586, EC 2.3.1.30). Catalysed by serine O-acetyltransferase: epsC (AB3K78_03470).
  5-Phospho-alpha-D-ribose 1-diphosphate => 1-(5-Phospho-D-ribosyl)-ATP. 1-(5-Phospho-D-ribosyl)-ATP + Diphosphate <=> ATP + 5-Phospho-alpha-D-ribose 1-diphosphate (R01071, EC 2.4.2.17). Catalysed by ATP phosphoribosyltransferase: hisG (AB3K78_04685).
  Phosphoribosyl-AMP => 5-(5-Phospho-D-ribosylaminoformimino)-1-(5-phosphoribosyl)-imidazole-4-carboxamide. Phosphoribosyl-AMP + H2O <=> 5-(5-Phospho-D-ribosylaminoformimino)-1-(5-phosphoribosyl)-imidazole-4-carboxamide (R04037, EC 3.5.4.19). Catalysed by phosphoribosyl-AMP cyclohydrolase: hisI (AB3K78_04695).
  N-(5'-Phospho-D-1'-ribulosylformimino)-5-amino-1-(5''-phospho-D-ribosyl)-4-imidazolecarboxamide => D-erythro-1-(Imidazol-4-yl)glycerol 3-phosphate. N-(5'-Phospho-D-1'-ribulosylformimino)-5-amino-1-(5''-phospho-D-ribosyl)-4-imidazolecarboxamide + L-Glutamine <=> D-erythro-1-(Imidazol-4-yl)glycerol 3-phosphate + 1-(5'-Phosphoribosyl)-5-amino-4-imidazolecarboxamide + L-Glutamate (R04558, EC 4.3.2.10). Catalysed by imidazole glycerol-phosphate synthase subunit HisF: hisF (AB3K78_04690); imidazole glycerol-phosphate synthase subunit HisH: hisH (AB3K78_07890).
  alpha-Isopropylmalate => (2R,3S)-3-Isopropylmalate. (2R,3S)-3-Isopropylmalate <=> alpha-Isopropylmalate (R10170, EC 4.2.1.33). Catalysed by 3-isopropylmalate/(R)-2-methylmalate dehydratase large subunit: leuC; 3-isopropylmalate/(R)-2-methylmalate dehydratase small subunit: leuD.
  L-Glutamate => L-Glutamine. ATP + L-Glutamate + Ammonia <=> ADP + Orthophosphate + L-Glutamine (R00253, EC 6.3.1.2). Catalysed by glutamine synthetase: AB3K78_10890.
  L-Glutamine => L-Glutamate. 2 L-Glutamate + NADP+ <=> L-Glutamine + 2-Oxoglutarate + NADPH + H+ (R00114, EC 1.4.1.13). Catalysed by glutamate synthase (NADPH) large chain: gltB (AB3K78_05140).
  Glycine <=> L-Serine. 5,10-Methylenetetrahydrofolate + Glycine + H2O <=> Tetrahydrofolate + L-Serine (R00945, EC 2.1.2.1). Catalysed by glycine hydroxymethyltransferase: glyA (AB3K78_00980).
  L-Serine => Pyruvate. L-Serine <=> Pyruvate + Ammonia (R00220, EC 4.3.1.19). Catalysed by threonine dehydratase: ilvA.
  2-Oxoglutarate <=> L-Glutamate. L-Alanine + 2-Oxoglutarate <=> Pyruvate + L-Glutamate (R00258, EC 2.6.1.2). Catalysed by alanine-synthesizing transaminase: AB3K78_13230.
  (S)-1-Pyrroline-5-carboxylate => L-Proline. L-Proline + NAD+ <=> (S)-1-Pyrroline-5-carboxylate + NADH + H+ (R01248, EC 1.5.1.2). Catalysed by pyrroline-5-carboxylate reductase: proC.

Name of this pathway: Biosynthesis of amino acids - Leucobacter sp. HNU
KEGG pathway leuc01230
Class: Pathway map

Modules complete in this genome:
  Valine/isoleucine biosynthesis, pyruvate => valine / 2-oxobutanoate => isoleucine (M00019)
  Serine biosynthesis, glycerate-3P => serine (M00020)
  Citrate cycle, first carbon oxidation, oxaloacetate => 2-oxoglutarate (M00010)
  Glycolysis, core module involving three-carbon compounds (M00002)
  Isoleucine biosynthesis, threonine => 2-oxobutanoate => isoleucine (M00570)
  Arginine biosynthesis, ornithine => arginine (M00844)
